Aminobenzoate degradation in Enterococcus faecalis
Subsystem of 657310.3 (emmamglass/PATHGENN), a genome-scale metabolic model of Enterococcus faecalis. It holds 5 reactions and 9 genes.
The model file names no subsystems; reactions are grouped by the subsystem or pathway that their identifiers have in BiGG, VMH, KEGG or MetaCyc, so a group may be only a fragment of its pathway.
Identifiers like efl:EF62_1633 are KEGG genes, often of other species, which seem to stand in for this genome's matching genes.

1. 4-Nitrophenylphosphatase (rxn27618_c), EC 3.1.3.1, 3.1.3.2, 3.1.3.41
   4-Nitrophenyl phosphate + H2O ⇌ PNP + Phosphate  (cytosol)
   Genes: efl:EF62_1633

2. Acylamide aminohydrolase (rxn03869_c), EC 3.5.1.4
   Benzamide + H2O → Benzoate + NH3  (cytosol)
   Genes: spm:spyM18_2055 or ene:ENT_23670 or lagg:B0E33_10030 or efs:EFS1_2418 or vei:Veis_0353

3. rxn07541 (rxn07541_c), EC 1.7.1.-
   o-Nitrobenzoate + 2 NADPH + 2 H+ ⇌ o-Hydroxylaminobenzoate + H2O + 2 NADP  (cytosol)
   Genes: ag:BAF56676

4. vanillin:NAD oxidoreductase (rxn03969_c), EC 1.2.1.67
   Vanillin + H2O + NAD ⇌ Vanillate + NADH + 2 H+  (cytosol)
   Genes: pstg:E8M01_18255

5. Benzoyl phosphate phosphohydrolase (rxn01034_c), EC 3.6.1.7
   Benzoyl phosphate + H2O → Phosphate + H+ + Benzoate  (cytosol)
   Genes: efd:EFD32_2022

Genes: efl:EF62_1633, spm:spyM18_2055, ene:ENT_23670, lagg:B0E33_10030, efs:EFS1_2418, vei:Veis_0353, ag:BAF56676, pstg:E8M01_18255, efd:EFD32_2022